2-acylglycerol O-acyltransferase 1 (gene MOGAT1, UniProt Q96PD6, HMDBP04645, locus 2q36.1); also called Acyl-CoA:monoacylglycerol acyltransferase 1, Diacylglycerol O-acyltransferase candidate 2, Diacylglycerol acyltransferase 2-like protein 1, MGAT1, Monoacylglycerol O-acyltransferase 1, hDC2 (part 15 of 28)

Organism: Homo sapiens

Associated metabolites:
TG(18:1(11Z)/20:4(8Z,11Z,14Z,17Z)/22:4(7Z,10Z,13Z,16Z)); TG(18:1(11Z)/20:4(8Z,11Z,14Z,17Z)/22:5(4Z,7Z,10Z,13Z,16Z)); TG(18:1(11Z)/20:4(8Z,11Z,14Z,17Z)/18:3(9Z,12Z,15Z)); TG(18:1(11Z)/20:4(8Z,11Z,14Z,17Z)/18:4(6Z,9Z,12Z,15Z)); TG(18:1(11Z)/20:4(8Z,11Z,14Z,17Z)/20:4(8Z,11Z,14Z,17Z)); TG(18:1(11Z)/20:4(8Z,11Z,14Z,17Z)/20:5(5Z,8Z,11Z,14Z,17Z)); TG(18:1(11Z)/20:4(8Z,11Z,14Z,17Z)/22:5(7Z,10Z,13Z,16Z,19Z)); TG(18:1(11Z)/20:4(8Z,11Z,14Z,17Z)/22:6(4Z,7Z,10Z,13Z,16Z,19Z)); TG(18:1(11Z)/20:4(8Z,11Z,14Z,17Z)/O-18:0); TG(18:1(11Z)/20:5(5Z,8Z,11Z,14Z,17Z)/18:1(11Z)); TG(18:1(11Z)/20:5(5Z,8Z,11Z,14Z,17Z)/18:1(9Z)); TG(18:1(11Z)/20:5(5Z,8Z,11Z,14Z,17Z)/20:1(11Z)); TG(18:1(11Z)/20:5(5Z,8Z,11Z,14Z,17Z)/20:3(5Z,8Z,11Z)); TG(18:1(11Z)/20:5(5Z,8Z,11Z,14Z,17Z)/22:1(13Z)); TG(18:1(11Z)/20:5(5Z,8Z,11Z,14Z,17Z)/24:1(15Z)); TG(18:1(11Z)/20:5(5Z,8Z,11Z,14Z,17Z)/18:2(9Z,12Z)); TG(18:1(11Z)/20:5(5Z,8Z,11Z,14Z,17Z)/18:3(6Z,9Z,12Z)); TG(18:1(11Z)/20:5(5Z,8Z,11Z,14Z,17Z)/20:2n6); TG(18:1(11Z)/20:5(5Z,8Z,11Z,14Z,17Z)/20:3n6); TG(18:1(11Z)/20:5(5Z,8Z,11Z,14Z,17Z)/20:4(5Z,8Z,11Z,14Z)); TG(18:1(11Z)/20:5(5Z,8Z,11Z,14Z,17Z)/22:2(13Z,16Z)); TG(18:1(11Z)/20:5(5Z,8Z,11Z,14Z,17Z)/22:4(7Z,10Z,13Z,16Z)); TG(18:1(11Z)/20:5(5Z,8Z,11Z,14Z,17Z)/22:5(4Z,7Z,10Z,13Z,16Z)); TG(18:1(11Z)/20:5(5Z,8Z,11Z,14Z,17Z)/18:3(9Z,12Z,15Z)); TG(18:1(11Z)/20:5(5Z,8Z,11Z,14Z,17Z)/18:4(6Z,9Z,12Z,15Z)); TG(18:1(11Z)/20:5(5Z,8Z,11Z,14Z,17Z)/20:4(8Z,11Z,14Z,17Z)); TG(18:1(11Z)/20:5(5Z,8Z,11Z,14Z,17Z)/20:5(5Z,8Z,11Z,14Z,17Z)); TG(18:1(11Z)/20:5(5Z,8Z,11Z,14Z,17Z)/22:5(7Z,10Z,13Z,16Z,19Z)); TG(18:1(11Z)/20:5(5Z,8Z,11Z,14Z,17Z)/22:6(4Z,7Z,10Z,13Z,16Z,19Z)); TG(18:1(11Z)/20:5(5Z,8Z,11Z,14Z,17Z)/O-18:0); TG(18:1(11Z)/22:5(7Z,10Z,13Z,16Z,19Z)/18:1(11Z)); TG(18:1(11Z)/22:5(7Z,10Z,13Z,16Z,19Z)/18:1(9Z)); TG(18:1(11Z)/22:5(7Z,10Z,13Z,16Z,19Z)/20:1(11Z)); TG(18:1(11Z)/22:5(7Z,10Z,13Z,16Z,19Z)/20:3(5Z,8Z,11Z)); TG(18:1(11Z)/22:5(7Z,10Z,13Z,16Z,19Z)/22:1(13Z)); TG(18:1(11Z)/22:5(7Z,10Z,13Z,16Z,19Z)/24:1(15Z)); TG(18:1(11Z)/22:5(7Z,10Z,13Z,16Z,19Z)/18:2(9Z,12Z)); TG(18:1(11Z)/22:5(7Z,10Z,13Z,16Z,19Z)/18:3(6Z,9Z,12Z)); TG(18:1(11Z)/22:5(7Z,10Z,13Z,16Z,19Z)/20:2n6); TG(18:1(11Z)/22:5(7Z,10Z,13Z,16Z,19Z)/20:3n6); TG(18:1(11Z)/22:5(7Z,10Z,13Z,16Z,19Z)/20:4(5Z,8Z,11Z,14Z)); TG(18:1(11Z)/22:5(7Z,10Z,13Z,16Z,19Z)/22:2(13Z,16Z)); TG(18:1(11Z)/22:5(7Z,10Z,13Z,16Z,19Z)/22:4(7Z,10Z,13Z,16Z)); TG(18:1(11Z)/22:5(7Z,10Z,13Z,16Z,19Z)/22:5(4Z,7Z,10Z,13Z,16Z)); TG(18:1(11Z)/22:5(7Z,10Z,13Z,16Z,19Z)/18:3(9Z,12Z,15Z)); TG(18:1(11Z)/22:5(7Z,10Z,13Z,16Z,19Z)/18:4(6Z,9Z,12Z,15Z)); TG(18:1(11Z)/22:5(7Z,10Z,13Z,16Z,19Z)/20:4(8Z,11Z,14Z,17Z)); TG(18:1(11Z)/22:5(7Z,10Z,13Z,16Z,19Z)/20:5(5Z,8Z,11Z,14Z,17Z)); TG(18:1(11Z)/22:5(7Z,10Z,13Z,16Z,19Z)/22:5(7Z,10Z,13Z,16Z,19Z)); TG(18:1(11Z)/22:5(7Z,10Z,13Z,16Z,19Z)/22:6(4Z,7Z,10Z,13Z,16Z,19Z)); TG(18:1(11Z)/22:5(7Z,10Z,13Z,16Z,19Z)/O-18:0); TG(18:1(11Z)/22:6(4Z,7Z,10Z,13Z,16Z,19Z)/18:1(11Z)); TG(18:1(11Z)/22:6(4Z,7Z,10Z,13Z,16Z,19Z)/18:1(9Z)); TG(18:1(11Z)/22:6(4Z,7Z,10Z,13Z,16Z,19Z)/20:1(11Z)); TG(18:1(11Z)/22:6(4Z,7Z,10Z,13Z,16Z,19Z)/20:3(5Z,8Z,11Z)); TG(18:1(11Z)/22:6(4Z,7Z,10Z,13Z,16Z,19Z)/22:1(13Z)); TG(18:1(11Z)/22:6(4Z,7Z,10Z,13Z,16Z,19Z)/24:1(15Z)); TG(18:1(11Z)/22:6(4Z,7Z,10Z,13Z,16Z,19Z)/18:2(9Z,12Z)); TG(18:1(11Z)/22:6(4Z,7Z,10Z,13Z,16Z,19Z)/18:3(6Z,9Z,12Z)); TG(18:1(11Z)/22:6(4Z,7Z,10Z,13Z,16Z,19Z)/20:2n6); TG(18:1(11Z)/22:6(4Z,7Z,10Z,13Z,16Z,19Z)/20:3n6); TG(18:1(11Z)/22:6(4Z,7Z,10Z,13Z,16Z,19Z)/20:4(5Z,8Z,11Z,14Z)); TG(18:1(11Z)/22:6(4Z,7Z,10Z,13Z,16Z,19Z)/22:2(13Z,16Z)); TG(18:1(11Z)/22:6(4Z,7Z,10Z,13Z,16Z,19Z)/22:4(7Z,10Z,13Z,16Z)); TG(18:1(11Z)/22:6(4Z,7Z,10Z,13Z,16Z,19Z)/22:5(4Z,7Z,10Z,13Z,16Z)); TG(18:1(11Z)/22:6(4Z,7Z,10Z,13Z,16Z,19Z)/18:3(9Z,12Z,15Z)); TG(18:1(11Z)/22:6(4Z,7Z,10Z,13Z,16Z,19Z)/18:4(6Z,9Z,12Z,15Z)); TG(18:1(11Z)/22:6(4Z,7Z,10Z,13Z,16Z,19Z)/20:4(8Z,11Z,14Z,17Z)); TG(18:1(11Z)/22:6(4Z,7Z,10Z,13Z,16Z,19Z)/20:5(5Z,8Z,11Z,14Z,17Z)); TG(18:1(11Z)/22:6(4Z,7Z,10Z,13Z,16Z,19Z)/22:5(7Z,10Z,13Z,16Z,19Z)); TG(18:1(11Z)/22:6(4Z,7Z,10Z,13Z,16Z,19Z)/22:6(4Z,7Z,10Z,13Z,16Z,19Z)); TG(18:1(11Z)/22:6(4Z,7Z,10Z,13Z,16Z,19Z)/O-18:0); TG(18:1(11Z)/O-18:0/18:1(11Z)); TG(18:1(11Z)/O-18:0/18:1(9Z)); TG(18:1(11Z)/O-18:0/20:1(11Z)); TG(18:1(11Z)/O-18:0/20:3(5Z,8Z,11Z)); TG(18:1(11Z)/O-18:0/22:1(13Z)); TG(18:1(11Z)/O-18:0/24:1(15Z)); TG(18:1(11Z)/O-18:0/18:2(9Z,12Z)); TG(18:1(11Z)/O-18:0/18:3(6Z,9Z,12Z)); TG(18:1(11Z)/O-18:0/20:2n6); TG(18:1(11Z)/O-18:0/20:3n6); TG(18:1(11Z)/O-18:0/20:4(5Z,8Z,11Z,14Z)); TG(18:1(11Z)/O-18:0/22:2(13Z,16Z)); TG(18:1(11Z)/O-18:0/22:4(7Z,10Z,13Z,16Z)); TG(18:1(11Z)/O-18:0/22:5(4Z,7Z,10Z,13Z,16Z)); TG(18:1(11Z)/O-18:0/18:3(9Z,12Z,15Z)); TG(18:1(11Z)/O-18:0/18:4(6Z,9Z,12Z,15Z)); TG(18:1(11Z)/O-18:0/20:4(8Z,11Z,14Z,17Z)); TG(18:1(11Z)/O-18:0/20:5(5Z,8Z,11Z,14Z,17Z)); TG(18:1(11Z)/O-18:0/22:5(7Z,10Z,13Z,16Z,19Z)); TG(18:1(11Z)/O-18:0/22:6(4Z,7Z,10Z,13Z,16Z,19Z)); TG(18:1(9Z)/14:0/20:1(11Z)); TG(18:1(9Z)/14:0/20:3(5Z,8Z,11Z)); TG(18:1(9Z)/14:0/22:1(13Z)); TG(18:1(9Z)/14:0/24:1(15Z)); TG(18:1(9Z)/14:0/18:3(6Z,9Z,12Z)); TG(18:1(9Z)/14:0/20:2n6); TG(18:1(9Z)/14:0/20:3n6); TG(18:1(9Z)/14:0/22:2(13Z,16Z)); TG(18:1(9Z)/14:0/22:4(7Z,10Z,13Z,16Z)); TG(18:1(9Z)/14:0/22:5(4Z,7Z,10Z,13Z,16Z)); TG(18:1(9Z)/14:0/18:3(9Z,12Z,15Z)); TG(18:1(9Z)/14:0/18:4(6Z,9Z,12Z,15Z)); TG(18:1(9Z)/14:0/20:4(8Z,11Z,14Z,17Z)); TG(18:1(9Z)/14:0/20:5(5Z,8Z,11Z,14Z,17Z)); TG(18:1(9Z)/14:0/22:5(7Z,10Z,13Z,16Z,19Z)); TG(18:1(9Z)/14:0/22:6(4Z,7Z,10Z,13Z,16Z,19Z)); TG(18:1(9Z)/14:0/O-18:0); TG(18:1(9Z)/15:0/18:1(9Z)); TG(18:1(9Z)/15:0/20:1(11Z)); TG(18:1(9Z)/15:0/20:3(5Z,8Z,11Z)); TG(18:1(9Z)/15:0/22:1(13Z)); TG(18:1(9Z)/15:0/24:1(15Z)); TG(18:1(9Z)/15:0/18:2(9Z,12Z)); TG(18:1(9Z)/15:0/18:3(6Z,9Z,12Z)); TG(18:1(9Z)/15:0/20:2n6); TG(18:1(9Z)/15:0/20:3n6); TG(18:1(9Z)/15:0/20:4(5Z,8Z,11Z,14Z)); TG(18:1(9Z)/15:0/22:2(13Z,16Z)); TG(18:1(9Z)/15:0/22:4(7Z,10Z,13Z,16Z)); TG(18:1(9Z)/15:0/22:5(4Z,7Z,10Z,13Z,16Z)); TG(18:1(9Z)/15:0/18:3(9Z,12Z,15Z)); TG(18:1(9Z)/15:0/18:4(6Z,9Z,12Z,15Z)); TG(18:1(9Z)/15:0/20:4(8Z,11Z,14Z,17Z)); TG(18:1(9Z)/15:0/20:5(5Z,8Z,11Z,14Z,17Z)); TG(18:1(9Z)/15:0/22:5(7Z,10Z,13Z,16Z,19Z)); TG(18:1(9Z)/15:0/22:6(4Z,7Z,10Z,13Z,16Z,19Z)); TG(18:1(9Z)/15:0/O-18:0); TG(18:1(9Z)/16:0/18:1(9Z)); TG(18:1(9Z)/16:0/20:1(11Z)); TG(18:1(9Z)/16:0/20:3(5Z,8Z,11Z)); TG(18:1(9Z)/16:0/22:1(13Z)); TG(18:1(9Z)/16:0/24:1(15Z)); TG(18:1(9Z)/16:0/18:2(9Z,12Z)); TG(18:1(9Z)/16:0/18:3(6Z,9Z,12Z)); TG(18:1(9Z)/16:0/20:3n6); TG(18:1(9Z)/16:0/20:4(5Z,8Z,11Z,14Z)); TG(18:1(9Z)/16:0/22:2(13Z,16Z)); TG(18:1(9Z)/16:0/22:4(7Z,10Z,13Z,16Z)); TG(18:1(9Z)/16:0/22:5(4Z,7Z,10Z,13Z,16Z)); TG(18:1(9Z)/16:0/18:4(6Z,9Z,12Z,15Z)); TG(18:1(9Z)/16:0/20:4(8Z,11Z,14Z,17Z)); TG(18:1(9Z)/16:0/O-18:0); TG(18:1(9Z)/18:0/18:1(9Z)); TG(18:1(9Z)/18:0/20:1(11Z)); TG(18:1(9Z)/18:0/20:3(5Z,8Z,11Z)); TG(18:1(9Z)/18:0/22:1(13Z)); TG(18:1(9Z)/18:0/24:1(15Z)); TG(18:1(9Z)/18:0/18:2(9Z,12Z)); TG(18:1(9Z)/18:0/18:3(6Z,9Z,12Z)); TG(18:1(9Z)/18:0/20:2n6); TG(18:1(9Z)/18:0/20:3n6); TG(18:1(9Z)/18:0/20:4(5Z,8Z,11Z,14Z)); TG(18:1(9Z)/18:0/22:2(13Z,16Z)); TG(18:1(9Z)/18:0/22:4(7Z,10Z,13Z,16Z)); TG(18:1(9Z)/18:0/22:5(4Z,7Z,10Z,13Z,16Z)); TG(18:1(9Z)/18:0/18:4(6Z,9Z,12Z,15Z)); TG(18:1(9Z)/18:0/20:4(8Z,11Z,14Z,17Z)); TG(18:1(9Z)/18:0/20:5(5Z,8Z,11Z,14Z,17Z)); TG(18:1(9Z)/18:0/22:5(7Z,10Z,13Z,16Z,19Z)); TG(18:1(9Z)/18:0/22:6(4Z,7Z,10Z,13Z,16Z,19Z)); TG(18:1(9Z)/18:0/O-18:0); TG(18:1(9Z)/20:0/18:1(9Z)); TG(18:1(9Z)/20:0/20:3(5Z,8Z,11Z)); TG(18:1(9Z)/20:0/22:1(13Z)); TG(18:1(9Z)/20:0/24:1(15Z)); TG(18:1(9Z)/20:0/18:2(9Z,12Z)); TG(18:1(9Z)/20:0/18:3(6Z,9Z,12Z)); TG(18:1(9Z)/20:0/20:2n6); TG(18:1(9Z)/20:0/20:3n6); TG(18:1(9Z)/20:0/22:2(13Z,16Z)); TG(18:1(9Z)/20:0/22:4(7Z,10Z,13Z,16Z)); TG(18:1(9Z)/20:0/22:5(4Z,7Z,10Z,13Z,16Z)); TG(18:1(9Z)/20:0/18:3(9Z,12Z,15Z)); TG(18:1(9Z)/20:0/18:4(6Z,9Z,12Z,15Z)); TG(18:1(9Z)/20:0/20:4(8Z,11Z,14Z,17Z)); TG(18:1(9Z)/20:0/20:5(5Z,8Z,11Z,14Z,17Z)); TG(18:1(9Z)/20:0/22:5(7Z,10Z,13Z,16Z,19Z)); TG(18:1(9Z)/20:0/22:6(4Z,7Z,10Z,13Z,16Z,19Z)); TG(18:1(9Z)/20:0/O-18:0); TG(18:1(9Z)/22:0/18:1(9Z)); TG(18:1(9Z)/22:0/20:1(11Z)); TG(18:1(9Z)/22:0/20:3(5Z,8Z,11Z)); TG(18:1(9Z)/22:0/22:1(13Z)); TG(18:1(9Z)/22:0/24:1(15Z)); TG(18:1(9Z)/22:0/18:2(9Z,12Z)); TG(18:1(9Z)/22:0/18:3(6Z,9Z,12Z)); TG(18:1(9Z)/22:0/20:2n6); TG(18:1(9Z)/22:0/20:3n6); TG(18:1(9Z)/22:0/20:4(5Z,8Z,11Z,14Z)); TG(18:1(9Z)/22:0/22:2(13Z,16Z)); TG(18:1(9Z)/22:0/22:4(7Z,10Z,13Z,16Z)); TG(18:1(9Z)/22:0/22:5(4Z,7Z,10Z,13Z,16Z)); TG(18:1(9Z)/22:0/18:3(9Z,12Z,15Z)); TG(18:1(9Z)/22:0/18:4(6Z,9Z,12Z,15Z)); TG(18:1(9Z)/22:0/20:4(8Z,11Z,14Z,17Z)); TG(18:1(9Z)/22:0/20:5(5Z,8Z,11Z,14Z,17Z)); TG(18:1(9Z)/22:0/22:5(7Z,10Z,13Z,16Z,19Z)); TG(18:1(9Z)/22:0/22:6(4Z,7Z,10Z,13Z,16Z,19Z)); TG(18:1(9Z)/22:0/O-18:0); TG(18:1(9Z)/24:0/18:1(9Z)); TG(18:1(9Z)/24:0/20:1(11Z)); TG(18:1(9Z)/24:0/20:3(5Z,8Z,11Z)); TG(18:1(9Z)/24:0/22:1(13Z)); TG(18:1(9Z)/24:0/24:1(15Z)); TG(18:1(9Z)/24:0/18:2(9Z,12Z)); TG(18:1(9Z)/24:0/18:3(6Z,9Z,12Z)); TG(18:1(9Z)/24:0/20:2n6); TG(18:1(9Z)/24:0/20:3n6); TG(18:1(9Z)/24:0/20:4(5Z,8Z,11Z,14Z)); TG(18:1(9Z)/24:0/22:2(13Z,16Z)); TG(18:1(9Z)/24:0/22:4(7Z,10Z,13Z,16Z)); TG(18:1(9Z)/24:0/22:5(4Z,7Z,10Z,13Z,16Z)); TG(18:1(9Z)/24:0/18:3(9Z,12Z,15Z)); TG(18:1(9Z)/24:0/18:4(6Z,9Z,12Z,15Z)); TG(18:1(9Z)/24:0/20:4(8Z,11Z,14Z,17Z)); TG(18:1(9Z)/24:0/20:5(5Z,8Z,11Z,14Z,17Z)); TG(18:1(9Z)/24:0/22:5(7Z,10Z,13Z,16Z,19Z)); TG(18:1(9Z)/24:0/22:6(4Z,7Z,10Z,13Z,16Z,19Z)); TG(18:1(9Z)/24:0/O-18:0); TG(18:1(9Z)/14:1(9Z)/18:1(9Z)); TG(18:1(9Z)/14:1(9Z)/20:1(11Z)); TG(18:1(9Z)/14:1(9Z)/20:3(5Z,8Z,11Z)); TG(18:1(9Z)/14:1(9Z)/22:1(13Z)); TG(18:1(9Z)/14:1(9Z)/24:1(15Z)); TG(18:1(9Z)/14:1(9Z)/18:2(9Z,12Z)); TG(18:1(9Z)/14:1(9Z)/18:3(6Z,9Z,12Z)); TG(18:1(9Z)/14:1(9Z)/20:2n6); TG(18:1(9Z)/14:1(9Z)/20:3n6); TG(18:1(9Z)/14:1(9Z)/20:4(5Z,8Z,11Z,14Z)); TG(18:1(9Z)/14:1(9Z)/22:2(13Z,16Z)); TG(18:1(9Z)/14:1(9Z)/22:4(7Z,10Z,13Z,16Z)); TG(18:1(9Z)/14:1(9Z)/22:5(4Z,7Z,10Z,13Z,16Z)); TG(18:1(9Z)/14:1(9Z)/18:3(9Z,12Z,15Z)); TG(18:1(9Z)/14:1(9Z)/18:4(6Z,9Z,12Z,15Z)); TG(18:1(9Z)/14:1(9Z)/20:4(8Z,11Z,14Z,17Z)); TG(18:1(9Z)/14:1(9Z)/20:5(5Z,8Z,11Z,14Z,17Z)); TG(18:1(9Z)/14:1(9Z)/22:5(7Z,10Z,13Z,16Z,19Z)); TG(18:1(9Z)/14:1(9Z)/22:6(4Z,7Z,10Z,13Z,16Z,19Z)); TG(18:1(9Z)/14:1(9Z)/O-18:0); TG(18:1(9Z)/16:1(9Z)/18:1(9Z)); TG(18:1(9Z)/16:1(9Z)/20:1(11Z)); TG(18:1(9Z)/16:1(9Z)/20:3(5Z,8Z,11Z)); TG(18:1(9Z)/16:1(9Z)/22:1(13Z)); TG(18:1(9Z)/16:1(9Z)/24:1(15Z)); TG(18:1(9Z)/16:1(9Z)/18:2(9Z,12Z)); TG(18:1(9Z)/16:1(9Z)/18:3(6Z,9Z,12Z)); TG(18:1(9Z)/16:1(9Z)/20:2n6); TG(18:1(9Z)/16:1(9Z)/20:3n6); TG(18:1(9Z)/16:1(9Z)/20:4(5Z,8Z,11Z,14Z)); TG(18:1(9Z)/16:1(9Z)/22:2(13Z,16Z)); TG(18:1(9Z)/16:1(9Z)/22:4(7Z,10Z,13Z,16Z)); TG(18:1(9Z)/16:1(9Z)/22:5(4Z,7Z,10Z,13Z,16Z)); TG(18:1(9Z)/16:1(9Z)/18:3(9Z,12Z,15Z)); TG(18:1(9Z)/16:1(9Z)/18:4(6Z,9Z,12Z,15Z)); TG(18:1(9Z)/16:1(9Z)/20:4(8Z,11Z,14Z,17Z)); TG(18:1(9Z)/16:1(9Z)/20:5(5Z,8Z,11Z,14Z,17Z)); TG(18:1(9Z)/16:1(9Z)/22:5(7Z,10Z,13Z,16Z,19Z)); TG(18:1(9Z)/16:1(9Z)/22:6(4Z,7Z,10Z,13Z,16Z,19Z)); TG(18:1(9Z)/16:1(9Z)/O-18:0); TG(18:1(9Z)/18:1(11Z)/20:1(11Z)); TG(18:1(9Z)/18:1(11Z)/20:3(5Z,8Z,11Z)); TG(18:1(9Z)/18:1(11Z)/22:1(13Z)); TG(18:1(9Z)/18:1(11Z)/24:1(15Z)); TG(18:1(9Z)/18:1(11Z)/18:3(6Z,9Z,12Z)); TG(18:1(9Z)/18:1(11Z)/20:2n6); TG(18:1(9Z)/18:1(11Z)/20:3n6); TG(18:1(9Z)/18:1(11Z)/20:4(5Z,8Z,11Z,14Z)); TG(18:1(9Z)/18:1(11Z)/22:2(13Z,16Z)); TG(18:1(9Z)/18:1(11Z)/22:4(7Z,10Z,13Z,16Z)); TG(18:1(9Z)/18:1(11Z)/22:5(4Z,7Z,10Z,13Z,16Z)); TG(18:1(9Z)/18:1(11Z)/18:3(9Z,12Z,15Z)); TG(18:1(9Z)/18:1(11Z)/18:4(6Z,9Z,12Z,15Z)); TG(18:1(9Z)/18:1(11Z)/20:4(8Z,11Z,14Z,17Z)); TG(18:1(9Z)/18:1(11Z)/20:5(5Z,8Z,11Z,14Z,17Z)); TG(18:1(9Z)/18:1(11Z)/22:5(7Z,10Z,13Z,16Z,19Z)); TG(18:1(9Z)/18:1(11Z)/22:6(4Z,7Z,10Z,13Z,16Z,19Z)); TG(18:1(9Z)/18:1(11Z)/O-18:0); TG(18:1(9Z)/18:1(9Z)/24:1(15Z)); TG(18:1(9Z)/18:1(9Z)/22:2(13Z,16Z)); TG(18:1(9Z)/18:1(9Z)/22:5(4Z,7Z,10Z,13Z,16Z)); TG(18:1(9Z)/18:1(9Z)/18:4(6Z,9Z,12Z,15Z)); TG(18:1(9Z)/18:1(9Z)/20:4(8Z,11Z,14Z,17Z)); TG(18:1(9Z)/18:1(9Z)/O-18:0); TG(18:1(9Z)/20:1(11Z)/18:1(9Z)); TG(18:1(9Z)/20:1(11Z)/20:3(5Z,8Z,11Z)); TG(18:1(9Z)/20:1(11Z)/22:1(13Z)); TG(18:1(9Z)/20:1(11Z)/24:1(15Z)); TG(18:1(9Z)/20:1(11Z)/18:2(9Z,12Z)); TG(18:1(9Z)/20:1(11Z)/18:3(6Z,9Z,12Z)); TG(18:1(9Z)/20:1(11Z)/20:2n6); TG(18:1(9Z)/20:1(11Z)/20:3n6); TG(18:1(9Z)/20:1(11Z)/22:2(13Z,16Z)); TG(18:1(9Z)/20:1(11Z)/22:4(7Z,10Z,13Z,16Z)); TG(18:1(9Z)/20:1(11Z)/22:5(4Z,7Z,10Z,13Z,16Z)); TG(18:1(9Z)/20:1(11Z)/18:3(9Z,12Z,15Z)); TG(18:1(9Z)/20:1(11Z)/18:4(6Z,9Z,12Z,15Z)); TG(18:1(9Z)/20:1(11Z)/20:4(8Z,11Z,14Z,17Z)); TG(18:1(9Z)/20:1(11Z)/20:5(5Z,8Z,11Z,14Z,17Z)); TG(18:1(9Z)/20:1(11Z)/22:5(7Z,10Z,13Z,16Z,19Z)); TG(18:1(9Z)/20:1(11Z)/22:6(4Z,7Z,10Z,13Z,16Z,19Z)); TG(18:1(9Z)/20:1(11Z)/O-18:0); TG(18:1(9Z)/20:3(5Z,8Z,11Z)/18:1(9Z)); TG(18:1(9Z)/20:3(5Z,8Z,11Z)/20:1(11Z)); TG(18:1(9Z)/20:3(5Z,8Z,11Z)/20:3(5Z,8Z,11Z)); TG(18:1(9Z)/20:3(5Z,8Z,11Z)/22:1(13Z)); TG(18:1(9Z)/20:3(5Z,8Z,11Z)/24:1(15Z)); TG(18:1(9Z)/20:3(5Z,8Z,11Z)/18:2(9Z,12Z)); TG(18:1(9Z)/20:3(5Z,8Z,11Z)/18:3(6Z,9Z,12Z)); TG(18:1(9Z)/20:3(5Z,8Z,11Z)/20:2n6); TG(18:1(9Z)/20:3(5Z,8Z,11Z)/20:3n6); TG(18:1(9Z)/20:3(5Z,8Z,11Z)/20:4(5Z,8Z,11Z,14Z)); TG(18:1(9Z)/20:3(5Z,8Z,11Z)/22:2(13Z,16Z)); TG(18:1(9Z)/20:3(5Z,8Z,11Z)/22:4(7Z,10Z,13Z,16Z)); TG(18:1(9Z)/20:3(5Z,8Z,11Z)/22:5(4Z,7Z,10Z,13Z,16Z)); TG(18:1(9Z)/20:3(5Z,8Z,11Z)/18:3(9Z,12Z,15Z)); TG(18:1(9Z)/20:3(5Z,8Z,11Z)/18:4(6Z,9Z,12Z,15Z)); TG(18:1(9Z)/20:3(5Z,8Z,11Z)/20:4(8Z,11Z,14Z,17Z)); TG(18:1(9Z)/20:3(5Z,8Z,11Z)/20:5(5Z,8Z,11Z,14Z,17Z)); TG(18:1(9Z)/20:3(5Z,8Z,11Z)/22:5(7Z,10Z,13Z,16Z,19Z)); TG(18:1(9Z)/20:3(5Z,8Z,11Z)/22:6(4Z,7Z,10Z,13Z,16Z,19Z)); TG(18:1(9Z)/20:3(5Z,8Z,11Z)/O-18:0); TG(18:1(9Z)/22:1(13Z)/18:1(9Z)); TG(18:1(9Z)/22:1(13Z)/20:1(11Z)); TG(18:1(9Z)/22:1(13Z)/20:3(5Z,8Z,11Z)); TG(18:1(9Z)/22:1(13Z)/22:1(13Z)); TG(18:1(9Z)/22:1(13Z)/24:1(15Z)); TG(18:1(9Z)/22:1(13Z)/18:2(9Z,12Z)); TG(18:1(9Z)/22:1(13Z)/18:3(6Z,9Z,12Z)); TG(18:1(9Z)/22:1(13Z)/20:2n6); TG(18:1(9Z)/22:1(13Z)/20:3n6); TG(18:1(9Z)/22:1(13Z)/20:4(5Z,8Z,11Z,14Z)); TG(18:1(9Z)/22:1(13Z)/22:2(13Z,16Z)); TG(18:1(9Z)/22:1(13Z)/22:4(7Z,10Z,13Z,16Z)); TG(18:1(9Z)/22:1(13Z)/22:5(4Z,7Z,10Z,13Z,16Z)); TG(18:1(9Z)/22:1(13Z)/18:3(9Z,12Z,15Z)); TG(18:1(9Z)/22:1(13Z)/18:4(6Z,9Z,12Z,15Z)); TG(18:1(9Z)/22:1(13Z)/20:4(8Z,11Z,14Z,17Z)); TG(18:1(9Z)/22:1(13Z)/20:5(5Z,8Z,11Z,14Z,17Z)); TG(18:1(9Z)/22:1(13Z)/22:5(7Z,10Z,13Z,16Z,19Z)); TG(18:1(9Z)/22:1(13Z)/22:6(4Z,7Z,10Z,13Z,16Z,19Z)); TG(18:1(9Z)/22:1(13Z)/O-18:0); TG(18:1(9Z)/24:1(15Z)/18:1(9Z)); TG(18:1(9Z)/24:1(15Z)/20:1(11Z)); TG(18:1(9Z)/24:1(15Z)/20:3(5Z,8Z,11Z)); TG(18:1(9Z)/24:1(15Z)/22:1(13Z)); TG(18:1(9Z)/24:1(15Z)/24:1(15Z)); TG(18:1(9Z)/24:1(15Z)/18:2(9Z,12Z)); TG(18:1(9Z)/24:1(15Z)/18:3(6Z,9Z,12Z)); TG(18:1(9Z)/24:1(15Z)/20:2n6); TG(18:1(9Z)/24:1(15Z)/20:3n6); TG(18:1(9Z)/24:1(15Z)/20:4(5Z,8Z,11Z,14Z)); TG(18:1(9Z)/24:1(15Z)/22:2(13Z,16Z)); TG(18:1(9Z)/24:1(15Z)/22:4(7Z,10Z,13Z,16Z)); TG(18:1(9Z)/24:1(15Z)/22:5(4Z,7Z,10Z,13Z,16Z)); TG(18:1(9Z)/24:1(15Z)/18:3(9Z,12Z,15Z)); TG(18:1(9Z)/24:1(15Z)/18:4(6Z,9Z,12Z,15Z)); TG(18:1(9Z)/24:1(15Z)/20:4(8Z,11Z,14Z,17Z)); TG(18:1(9Z)/24:1(15Z)/20:5(5Z,8Z,11Z,14Z,17Z)); TG(18:1(9Z)/24:1(15Z)/22:5(7Z,10Z,13Z,16Z,19Z)); TG(18:1(9Z)/24:1(15Z)/22:6(4Z,7Z,10Z,13Z,16Z,19Z)); TG(18:1(9Z)/24:1(15Z)/O-18:0); TG(18:1(9Z)/18:2(9Z,12Z)/18:1(9Z)); TG(18:1(9Z)/18:2(9Z,12Z)/20:3(5Z,8Z,11Z)); TG(18:1(9Z)/18:2(9Z,12Z)/22:1(13Z)); TG(18:1(9Z)/18:2(9Z,12Z)/24:1(15Z)); TG(18:1(9Z)/18:2(9Z,12Z)/18:3(6Z,9Z,12Z)); TG(18:1(9Z)/18:2(9Z,12Z)/20:2n6); TG(18:1(9Z)/18:2(9Z,12Z)/20:3n6); TG(18:1(9Z)/18:2(9Z,12Z)/22:2(13Z,16Z)); TG(18:1(9Z)/18:2(9Z,12Z)/22:4(7Z,10Z,13Z,16Z)); TG(18:1(9Z)/18:2(9Z,12Z)/22:5(4Z,7Z,10Z,13Z,16Z)); TG(18:1(9Z)/18:2(9Z,12Z)/18:3(9Z,12Z,15Z)); TG(18:1(9Z)/18:2(9Z,12Z)/18:4(6Z,9Z,12Z,15Z)); TG(18:1(9Z)/18:2(9Z,12Z)/20:4(8Z,11Z,14Z,17Z)); TG(18:1(9Z)/18:2(9Z,12Z)/20:5(5Z,8Z,11Z,14Z,17Z)); TG(18:1(9Z)/18:2(9Z,12Z)/22:5(7Z,10Z,13Z,16Z,19Z)); TG(18:1(9Z)/18:2(9Z,12Z)/22:6(4Z,7Z,10Z,13Z,16Z,19Z)); TG(18:1(9Z)/18:2(9Z,12Z)/O-18:0); TG(18:1(9Z)/18:3(6Z,9Z,12Z)/18:1(9Z)); TG(18:1(9Z)/18:3(6Z,9Z,12Z)/20:1(11Z)); TG(18:1(9Z)/18:3(6Z,9Z,12Z)/20:3(5Z,8Z,11Z)); TG(18:1(9Z)/18:3(6Z,9Z,12Z)/22:1(13Z)); TG(18:1(9Z)/18:3(6Z,9Z,12Z)/24:1(15Z)); TG(18:1(9Z)/18:3(6Z,9Z,12Z)/18:2(9Z,12Z)); TG(18:1(9Z)/18:3(6Z,9Z,12Z)/18:3(6Z,9Z,12Z)); TG(18:1(9Z)/18:3(6Z,9Z,12Z)/20:2n6); TG(18:1(9Z)/18:3(6Z,9Z,12Z)/20:3n6); TG(18:1(9Z)/18:3(6Z,9Z,12Z)/20:4(5Z,8Z,11Z,14Z)); TG(18:1(9Z)/18:3(6Z,9Z,12Z)/22:2(13Z,16Z)); TG(18:1(9Z)/18:3(6Z,9Z,12Z)/22:4(7Z,10Z,13Z,16Z)); TG(18:1(9Z)/18:3(6Z,9Z,12Z)/22:5(4Z,7Z,10Z,13Z,16Z)); TG(18:1(9Z)/18:3(6Z,9Z,12Z)/18:3(9Z,12Z,15Z)); TG(18:1(9Z)/18:3(6Z,9Z,12Z)/18:4(6Z,9Z,12Z,15Z)); TG(18:1(9Z)/18:3(6Z,9Z,12Z)/20:4(8Z,11Z,14Z,17Z)); TG(18:1(9Z)/18:3(6Z,9Z,12Z)/20:5(5Z,8Z,11Z,14Z,17Z)); TG(18:1(9Z)/18:3(6Z,9Z,12Z)/22:5(7Z,10Z,13Z,16Z,19Z)); TG(18:1(9Z)/18:3(6Z,9Z,12Z)/22:6(4Z,7Z,10Z,13Z,16Z,19Z)); TG(18:1(9Z)/18:3(6Z,9Z,12Z)/O-18:0); TG(18:1(9Z)/20:2n6/18:1(9Z)); TG(18:1(9Z)/20:2n6/20:1(11Z)); TG(18:1(9Z)/20:2n6/20:3(5Z,8Z,11Z)); TG(18:1(9Z)/20:2n6/22:1(13Z)); TG(18:1(9Z)/20:2n6/24:1(15Z)); TG(18:1(9Z)/20:2n6/18:2(9Z,12Z)); TG(18:1(9Z)/20:2n6/18:3(6Z,9Z,12Z)); TG(18:1(9Z)/20:2n6/20:2n6); TG(18:1(9Z)/20:2n6/20:3n6); TG(18:1(9Z)/20:2n6/20:4(5Z,8Z,11Z,14Z)); TG(18:1(9Z)/20:2n6/22:2(13Z,16Z)); TG(18:1(9Z)/20:2n6/22:4(7Z,10Z,13Z,16Z)); TG(18:1(9Z)/20:2n6/22:5(4Z,7Z,10Z,13Z,16Z)); TG(18:1(9Z)/20:2n6/18:3(9Z,12Z,15Z)); TG(18:1(9Z)/20:2n6/18:4(6Z,9Z,12Z,15Z)); TG(18:1(9Z)/20:2n6/20:4(8Z,11Z,14Z,17Z)); TG(18:1(9Z)/20:2n6/20:5(5Z,8Z,11Z,14Z,17Z)); TG(18:1(9Z)/20:2n6/22:5(7Z,10Z,13Z,16Z,19Z)); TG(18:1(9Z)/20:2n6/22:6(4Z,7Z,10Z,13Z,16Z,19Z)); TG(18:1(9Z)/20:2n6/O-18:0); TG(18:1(9Z)/20:3n6/18:1(9Z)); TG(18:1(9Z)/20:3n6/20:1(11Z)); TG(18:1(9Z)/20:3n6/20:3(5Z,8Z,11Z)); TG(18:1(9Z)/20:3n6/22:1(13Z)); TG(18:1(9Z)/20:3n6/24:1(15Z)); TG(18:1(9Z)/20:3n6/18:2(9Z,12Z)); TG(18:1(9Z)/20:3n6/18:3(6Z,9Z,12Z)); TG(18:1(9Z)/20:3n6/20:2n6); TG(18:1(9Z)/20:3n6/20:3n6); TG(18:1(9Z)/20:3n6/20:4(5Z,8Z,11Z,14Z)); TG(18:1(9Z)/20:3n6/22:2(13Z,16Z)); TG(18:1(9Z)/20:3n6/22:4(7Z,10Z,13Z,16Z)); TG(18:1(9Z)/20:3n6/22:5(4Z,7Z,10Z,13Z,16Z)); TG(18:1(9Z)/20:3n6/18:3(9Z,12Z,15Z)); TG(18:1(9Z)/20:3n6/18:4(6Z,9Z,12Z,15Z)); TG(18:1(9Z)/20:3n6/20:4(8Z,11Z,14Z,17Z)); TG(18:1(9Z)/20:3n6/20:5(5Z,8Z,11Z,14Z,17Z)); TG(18:1(9Z)/20:3n6/22:5(7Z,10Z,13Z,16Z,19Z)); TG(18:1(9Z)/20:3n6/22:6(4Z,7Z,10Z,13Z,16Z,19Z)); TG(18:1(9Z)/20:3n6/O-18:0); TG(18:1(9Z)/20:4(5Z,8Z,11Z,14Z)/18:1(9Z)); TG(18:1(9Z)/20:4(5Z,8Z,11Z,14Z)/20:1(11Z)); TG(18:1(9Z)/20:4(5Z,8Z,11Z,14Z)/20:3(5Z,8Z,11Z)); TG(18:1(9Z)/20:4(5Z,8Z,11Z,14Z)/22:1(13Z)); TG(18:1(9Z)/20:4(5Z,8Z,11Z,14Z)/24:1(15Z)); TG(18:1(9Z)/20:4(5Z,8Z,11Z,14Z)/18:2(9Z,12Z)); TG(18:1(9Z)/20:4(5Z,8Z,11Z,14Z)/18:3(6Z,9Z,12Z)); TG(18:1(9Z)/20:4(5Z,8Z,11Z,14Z)/20:2n6); TG(18:1(9Z)/20:4(5Z,8Z,11Z,14Z)/20:3n6); TG(18:1(9Z)/20:4(5Z,8Z,11Z,14Z)/22:2(13Z,16Z)); TG(18:1(9Z)/20:4(5Z,8Z,11Z,14Z)/22:4(7Z,10Z,13Z,16Z)); TG(18:1(9Z)/20:4(5Z,8Z,11Z,14Z)/22:5(4Z,7Z,10Z,13Z,16Z)); TG(18:1(9Z)/20:4(5Z,8Z,11Z,14Z)/18:3(9Z,12Z,15Z)); TG(18:1(9Z)/20:4(5Z,8Z,11Z,14Z)/18:4(6Z,9Z,12Z,15Z)); TG(18:1(9Z)/20:4(5Z,8Z,11Z,14Z)/20:4(8Z,11Z,14Z,17Z)); TG(18:1(9Z)/20:4(5Z,8Z,11Z,14Z)/20:5(5Z,8Z,11Z,14Z,17Z)); TG(18:1(9Z)/20:4(5Z,8Z,11Z,14Z)/22:5(7Z,10Z,13Z,16Z,19Z)); TG(18:1(9Z)/20:4(5Z,8Z,11Z,14Z)/22:6(4Z,7Z,10Z,13Z,16Z,19Z)); TG(18:1(9Z)/20:4(5Z,8Z,11Z,14Z)/O-18:0); TG(18:1(9Z)/22:2(13Z,16Z)/18:1(9Z)); TG(18:1(9Z)/22:2(13Z,16Z)/20:1(11Z)); TG(18:1(9Z)/22:2(13Z,16Z)/20:3(5Z,8Z,11Z)); TG(18:1(9Z)/22:2(13Z,16Z)/22:1(13Z)); TG(18:1(9Z)/22:2(13Z,16Z)/24:1(15Z)); TG(18:1(9Z)/22:2(13Z,16Z)/18:2(9Z,12Z)); TG(18:1(9Z)/22:2(13Z,16Z)/18:3(6Z,9Z,12Z)); TG(18:1(9Z)/22:2(13Z,16Z)/20:2n6); TG(18:1(9Z)/22:2(13Z,16Z)/20:3n6); TG(18:1(9Z)/22:2(13Z,16Z)/20:4(5Z,8Z,11Z,14Z)); TG(18:1(9Z)/22:2(13Z,16Z)/22:2(13Z,16Z)); TG(18:1(9Z)/22:2(13Z,16Z)/22:4(7Z,10Z,13Z,16Z)); TG(18:1(9Z)/22:2(13Z,16Z)/22:5(4Z,7Z,10Z,13Z,16Z)); TG(18:1(9Z)/22:2(13Z,16Z)/18:3(9Z,12Z,15Z)); TG(18:1(9Z)/22:2(13Z,16Z)/18:4(6Z,9Z,12Z,15Z)); TG(18:1(9Z)/22:2(13Z,16Z)/20:4(8Z,11Z,14Z,17Z)); TG(18:1(9Z)/22:2(13Z,16Z)/20:5(5Z,8Z,11Z,14Z,17Z)); TG(18:1(9Z)/22:2(13Z,16Z)/22:5(7Z,10Z,13Z,16Z,19Z)); TG(18:1(9Z)/22:2(13Z,16Z)/22:6(4Z,7Z,10Z,13Z,16Z,19Z)); TG(18:1(9Z)/22:2(13Z,16Z)/O-18:0); TG(18:1(9Z)/22:4(7Z,10Z,13Z,16Z)/18:1(9Z)); TG(18:1(9Z)/22:4(7Z,10Z,13Z,16Z)/20:1(11Z)); TG(18:1(9Z)/22:4(7Z,10Z,13Z,16Z)/20:3(5Z,8Z,11Z)); TG(18:1(9Z)/22:4(7Z,10Z,13Z,16Z)/22:1(13Z)); TG(18:1(9Z)/22:4(7Z,10Z,13Z,16Z)/24:1(15Z)); TG(18:1(9Z)/22:4(7Z,10Z,13Z,16Z)/18:2(9Z,12Z)); TG(18:1(9Z)/22:4(7Z,10Z,13Z,16Z)/18:3(6Z,9Z,12Z)); TG(18:1(9Z)/22:4(7Z,10Z,13Z,16Z)/20:2n6); TG(18:1(9Z)/22:4(7Z,10Z,13Z,16Z)/20:3n6); TG(18:1(9Z)/22:4(7Z,10Z,13Z,16Z)/20:4(5Z,8Z,11Z,14Z)); TG(18:1(9Z)/22:4(7Z,10Z,13Z,16Z)/22:2(13Z,16Z)); TG(18:1(9Z)/22:4(7Z,10Z,13Z,16Z)/22:4(7Z,10Z,13Z,16Z)); TG(18:1(9Z)/22:4(7Z,10Z,13Z,16Z)/22:5(4Z,7Z,10Z,13Z,16Z)); TG(18:1(9Z)/22:4(7Z,10Z,13Z,16Z)/18:3(9Z,12Z,15Z)); TG(18:1(9Z)/22:4(7Z,10Z,13Z,16Z)/18:4(6Z,9Z,12Z,15Z)); TG(18:1(9Z)/22:4(7Z,10Z,13Z,16Z)/20:4(8Z,11Z,14Z,17Z)); TG(18:1(9Z)/22:4(7Z,10Z,13Z,16Z)/20:5(5Z,8Z,11Z,14Z,17Z)); TG(18:1(9Z)/22:4(7Z,10Z,13Z,16Z)/22:5(7Z,10Z,13Z,16Z,19Z)); TG(18:1(9Z)/22:4(7Z,10Z,13Z,16Z)/22:6(4Z,7Z,10Z,13Z,16Z,19Z)); TG(18:1(9Z)/22:4(7Z,10Z,13Z,16Z)/O-18:0); TG(18:1(9Z)/22:5(4Z,7Z,10Z,13Z,16Z)/18:1(9Z)); TG(18:1(9Z)/22:5(4Z,7Z,10Z,13Z,16Z)/20:1(11Z)); TG(18:1(9Z)/22:5(4Z,7Z,10Z,13Z,16Z)/20:3(5Z,8Z,11Z)); TG(18:1(9Z)/22:5(4Z,7Z,10Z,13Z,16Z)/22:1(13Z)); TG(18:1(9Z)/22:5(4Z,7Z,10Z,13Z,16Z)/24:1(15Z)); TG(18:1(9Z)/22:5(4Z,7Z,10Z,13Z,16Z)/18:2(9Z,12Z)); TG(18:1(9Z)/22:5(4Z,7Z,10Z,13Z,16Z)/18:3(6Z,9Z,12Z)); TG(18:1(9Z)/22:5(4Z,7Z,10Z,13Z,16Z)/20:2n6); TG(18:1(9Z)/22:5(4Z,7Z,10Z,13Z,16Z)/20:3n6); TG(18:1(9Z)/22:5(4Z,7Z,10Z,13Z,16Z)/20:4(5Z,8Z,11Z,14Z)); TG(18:1(9Z)/22:5(4Z,7Z,10Z,13Z,16Z)/22:2(13Z,16Z)); TG(18:1(9Z)/22:5(4Z,7Z,10Z,13Z,16Z)/22:4(7Z,10Z,13Z,16Z)); TG(18:1(9Z)/22:5(4Z,7Z,10Z,13Z,16Z)/22:5(4Z,7Z,10Z,13Z,16Z)); TG(18:1(9Z)/22:5(4Z,7Z,10Z,13Z,16Z)/18:3(9Z,12Z,15Z)); TG(18:1(9Z)/22:5(4Z,7Z,10Z,13Z,16Z)/18:4(6Z,9Z,12Z,15Z)); TG(18:1(9Z)/22:5(4Z,7Z,10Z,13Z,16Z)/20:4(8Z,11Z,14Z,17Z)); TG(18:1(9Z)/22:5(4Z,7Z,10Z,13Z,16Z)/20:5(5Z,8Z,11Z,14Z,17Z)); TG(18:1(9Z)/22:5(4Z,7Z,10Z,13Z,16Z)/22:5(7Z,10Z,13Z,16Z,19Z)); TG(18:1(9Z)/22:5(4Z,7Z,10Z,13Z,16Z)/22:6(4Z,7Z,10Z,13Z,16Z,19Z)); TG(18:1(9Z)/22:5(4Z,7Z,10Z,13Z,16Z)/O-18:0); TG(18:1(9Z)/18:3(9Z,12Z,15Z)/18:1(9Z))